# C5-Branched dibasic acid metabolism - Neisseria meningitidis FAM18 (serogroup C)
KEGG pathway nmc00660
Organism: Neisseria meningitidis FAM18 (serogroup C) (Prokaryotes > Bacteria > Betaproteobacteria > Neisseria)
Derived from the reference map by orthology, which does not show that the pathway is active here.
Class: Metabolism > Carbohydrate metabolism

## Isoleucine biosynthesis, pyruvate => 2-oxobutanoate (module M00535, partly present)
(1) Pyruvate => (R)-2-Methylmalate. Reaction R07399. No gene is listed for this step.
(2) (R)-2-Methylmalate <=> 2-Methylmaleate. (R)-2-Methylmalate <=> 2-Methylmaleate + H2O (R03896, EC 4.2.1.35). Catalysed by 3-isopropylmalate/(R)-2-methylmalate dehydratase large subunit: leuC (NMC1176); 3-isopropylmalate/(R)-2-methylmalate dehydratase small subunit: leuD (NMC1179).
(3) 2-Methylmaleate <=> D-erythro-3-Methylmalate. 2-Methylmaleate + H2O <=> D-erythro-3-Methylmalate (R03898, EC 4.2.1.35). Catalysed by 3-isopropylmalate/(R)-2-methylmalate dehydratase large subunit: leuC; 3-isopropylmalate/(R)-2-methylmalate dehydratase small subunit: leuD.
(4) D-erythro-3-Methylmalate <=> 2-Oxobutanoate. 2-Oxobutanoate + CO2 + NADH + H+ <=> D-erythro-3-Methylmalate + NAD+ (R00994, EC 1.1.1.85). Catalysed by 3-isopropylmalate dehydrogenase: leuB (NMC1182).

## Further reactions
Pyruvate => (S)-2-Acetolactate. (S)-2-Acetolactate + CO2 <=> 2 Pyruvate (R00226, EC 2.2.1.6). Catalysed by acetolactate synthase I/II/III large subunit: ilvI (NMC1497); acetolactate synthase I/III small subunit: ilvH (NMC1496).
Itaconate <=> Itaconyl-CoA. ATP + Itaconate + CoA <=> ADP + Orthophosphate + Itaconyl-CoA (R02404, EC 6.2.1.5). Catalysed by succinyl-CoA synthetase alpha subunit: sucD (NMC0936); succinyl-CoA synthetase beta subunit: sucC (NMC0935).
